# Metabolic pathways - Luteimonas sp. JM171 (part 1 of 2)
KEGG pathway luj01100
Organism: Luteimonas sp. JM171 (Prokaryotes > Bacteria > other Gammaproteobacteria > Luteimonas)
Genes are placed on KEGG's reference pathway by orthology. The organism may not use every step.
Only part of this genome's gene assignments is listed here.
Class: Pathway map

[Fatty acid biosynthesis, elongation (module M00083, complete in this genome)]
1) Acetyl-[acyl-carrier protein] + Malonyl-[acyl-carrier protein] <=> Acetoacetyl-[acp]. Acetyl-[acyl-carrier protein] + Malonyl-[acyl-carrier protein] <=> Acetoacetyl-[acp] + CO2 + Acyl-carrier protein (R04355, EC 2.3.1.41). Catalysed by 3-oxoacyl-[acyl-carrier-protein] synthase I: BGP89_06060.
2) Acetoacetyl-[acp] <=> (3R)-3-Hydroxybutanoyl-[acyl-carrier protein]. (3R)-3-Hydroxybutanoyl-[acyl-carrier protein] + NADP+ <=> Acetoacetyl-[acp] + NADPH + H+ (R04533, EC 1.1.1.100). Catalysed by 3-oxoacyl-[acyl-carrier protein] reductase: BGP89_06025.
3) (3R)-3-Hydroxybutanoyl-[acyl-carrier protein] <=> But-2-enoyl-[acyl-carrier protein]. (3R)-3-Hydroxybutanoyl-[acyl-carrier protein] <=> But-2-enoyl-[acyl-carrier protein] + H2O (R04428, EC 4.2.1.59). Catalysed by 3-hydroxyacyl-[acyl-carrier protein] dehydratase / trans-2-decenoyl-[acyl-carrier protein] isomerase: BGP89_01575.
4) But-2-enoyl-[acyl-carrier protein] <=> Butyryl-[acp]. Reaction R04429 or R04430.
5) Butyryl-[acp] + Malonyl-[acyl-carrier protein] <=> 3-Oxohexanoyl-[acp]. Butyryl-[acp] + Malonyl-[acyl-carrier protein] <=> 3-Oxohexanoyl-[acp] + CO2 + Acyl-carrier protein (R04952, EC 2.3.1.41). Catalysed by 3-oxoacyl-[acyl-carrier-protein] synthase I: BGP89_06060.
6) 3-Oxohexanoyl-[acp] <=> (3R)-3-Hydroxyhexanoyl-[acyl-carrier protein]. (3R)-3-Hydroxyhexanoyl-[acyl-carrier protein] + NADP+ <=> 3-Oxohexanoyl-[acp] + NADPH + H+ (R04953, EC 1.1.1.100). Catalysed by 3-oxoacyl-[acyl-carrier protein] reductase: BGP89_06025.
7) (3R)-3-Hydroxyhexanoyl-[acyl-carrier protein] <=> trans-Hex-2-enoyl-[acp]. (3R)-3-Hydroxyhexanoyl-[acyl-carrier protein] <=> trans-Hex-2-enoyl-[acp] + H2O (R04954, EC 4.2.1.59). Catalysed by 3-hydroxyacyl-[acyl-carrier protein] dehydratase / trans-2-decenoyl-[acyl-carrier protein] isomerase: BGP89_01575.
8) trans-Hex-2-enoyl-[acp] <=> Hexanoyl-[acp]. Reaction R04955 or R04956.
9) Hexanoyl-[acp] + Malonyl-[acyl-carrier protein] <=> 3-Oxooctanoyl-[acp]. Hexanoyl-[acp] + Malonyl-[acyl-carrier protein] <=> 3-Oxooctanoyl-[acp] + CO2 + Acyl-carrier protein (R04957, EC 2.3.1.41). Catalysed by 3-oxoacyl-[acyl-carrier-protein] synthase I: BGP89_06060.
10) 3-Oxooctanoyl-[acp] <=> (3R)-3-Hydroxyoctanoyl-[acyl-carrier protein]. (3R)-3-Hydroxyoctanoyl-[acyl-carrier protein] + NADP+ <=> 3-Oxooctanoyl-[acp] + NADPH + H+ (R04536, EC 1.1.1.100). Catalysed by 3-oxoacyl-[acyl-carrier protein] reductase: BGP89_06025.
11) (3R)-3-Hydroxyoctanoyl-[acyl-carrier protein] <=> trans-Oct-2-enoyl-[acp]. (3R)-3-Hydroxyoctanoyl-[acyl-carrier protein] <=> trans-Oct-2-enoyl-[acp] + H2O (R04537, EC 4.2.1.59). Catalysed by 3-hydroxyacyl-[acyl-carrier protein] dehydratase / trans-2-decenoyl-[acyl-carrier protein] isomerase: BGP89_01575.
12) trans-Oct-2-enoyl-[acp] <=> Octanoyl-[acp]. Reaction R04958 or R04959.
13) Octanoyl-[acp] + Malonyl-[acyl-carrier protein] <=> 3-Oxodecanoyl-[acp]. Octanoyl-[acp] + Malonyl-[acyl-carrier protein] <=> 3-Oxodecanoyl-[acp] + CO2 + Acyl-carrier protein (R04960, EC 2.3.1.41). Catalysed by 3-oxoacyl-[acyl-carrier-protein] synthase I: BGP89_06060.
14) 3-Oxodecanoyl-[acp] <=> (3R)-3-Hydroxydecanoyl-[acyl-carrier protein]. (3R)-3-Hydroxydecanoyl-[acyl-carrier protein] + NADP+ <=> 3-Oxodecanoyl-[acp] + NADPH (R04534, EC 1.1.1.100). Catalysed by 3-oxoacyl-[acyl-carrier protein] reductase: BGP89_06025.
15) (3R)-3-Hydroxydecanoyl-[acyl-carrier protein] <=> trans-Dec-2-enoyl-[acp]. (3R)-3-Hydroxydecanoyl-[acyl-carrier protein] <=> trans-Dec-2-enoyl-[acp] + H2O (R04535, EC 4.2.1.59). Catalysed by 3-hydroxyacyl-[acyl-carrier protein] dehydratase / trans-2-decenoyl-[acyl-carrier protein] isomerase: BGP89_01575.
16) trans-Dec-2-enoyl-[acp] <=> Decanoyl-[acp]. Reaction R04961 or R04962.
17) Decanoyl-[acp] + Malonyl-[acyl-carrier protein] <=> 3-Oxododecanoyl-[acp]. Decanoyl-[acp] + Malonyl-[acyl-carrier protein] <=> 3-Oxododecanoyl-[acp] + CO2 + Acyl-carrier protein (R04963, EC 2.3.1.41). Catalysed by 3-oxoacyl-[acyl-carrier-protein] synthase I: BGP89_06060.
18) 3-Oxododecanoyl-[acp] <=> (3R)-3-Hydroxydodecanoyl-[acyl-carrier protein]. (3R)-3-Hydroxydodecanoyl-[acyl-carrier protein] + NADP+ <=> 3-Oxododecanoyl-[acp] + NADPH + H+ (R04964, EC 1.1.1.100). Catalysed by 3-oxoacyl-[acyl-carrier protein] reductase: BGP89_06025.
19) (3R)-3-Hydroxydodecanoyl-[acyl-carrier protein] <=> trans-Dodec-2-enoyl-[acp]. (3R)-3-Hydroxydodecanoyl-[acyl-carrier protein] <=> trans-Dodec-2-enoyl-[acp] + H2O (R04965, EC 4.2.1.59). Catalysed by 3-hydroxyacyl-[acyl-carrier protein] dehydratase / trans-2-decenoyl-[acyl-carrier protein] isomerase: BGP89_01575.
20) trans-Dodec-2-enoyl-[acp] <=> Dodecanoyl-[acyl-carrier protein]. Reaction R04724 or R04725.
21) Dodecanoyl-[acyl-carrier protein] + Malonyl-[acyl-carrier protein] <=> 3-Oxotetradecanoyl-[acp]. Dodecanoyl-[acyl-carrier protein] + Malonyl-[acyl-carrier protein] <=> 3-Oxotetradecanoyl-[acp] + CO2 + Acyl-carrier protein (R04726, EC 2.3.1.41). Catalysed by 3-oxoacyl-[acyl-carrier-protein] synthase I: BGP89_06060.
22) 3-Oxotetradecanoyl-[acp] <=> (3R)-3-Hydroxytetradecanoyl-[acyl-carrier protein]. (3R)-3-Hydroxytetradecanoyl-[acyl-carrier protein] + NADP+ <=> 3-Oxotetradecanoyl-[acp] + NADPH + H+ (R04566, EC 1.1.1.100). Catalysed by 3-oxoacyl-[acyl-carrier protein] reductase: BGP89_06025.
23) (3R)-3-Hydroxytetradecanoyl-[acyl-carrier protein] <=> trans-Tetradec-2-enoyl-[acp]. (3R)-3-Hydroxytetradecanoyl-[acyl-carrier protein] <=> trans-Tetradec-2-enoyl-[acp] + H2O (R04568, EC 4.2.1.59). Catalysed by 3-hydroxyacyl-[acyl-carrier protein] dehydratase / trans-2-decenoyl-[acyl-carrier protein] isomerase: BGP89_01575.
24) trans-Tetradec-2-enoyl-[acp] <=> Tetradecanoyl-[acp]. Reaction R04966 or R04967.
25) Tetradecanoyl-[acp] + Malonyl-[acyl-carrier protein] <=> 3-Oxohexadecanoyl-[acp]. Tetradecanoyl-[acp] + Malonyl-[acyl-carrier protein] <=> 3-Oxohexadecanoyl-[acp] + CO2 + Acyl-carrier protein (R04968, EC 2.3.1.41). Catalysed by 3-oxoacyl-[acyl-carrier-protein] synthase I: BGP89_06060.
26) 3-Oxohexadecanoyl-[acp] <=> (3R)-3-Hydroxypalmitoyl-[acyl-carrier protein]. (3R)-3-Hydroxypalmitoyl-[acyl-carrier protein] + NADP+ <=> 3-Oxohexadecanoyl-[acp] + NADPH + H+ (R04543, EC 1.1.1.100). Catalysed by 3-oxoacyl-[acyl-carrier protein] reductase: BGP89_06025.
27) (3R)-3-Hydroxypalmitoyl-[acyl-carrier protein] <=> trans-Hexadec-2-enoyl-[acp]. (3R)-3-Hydroxypalmitoyl-[acyl-carrier protein] <=> trans-Hexadec-2-enoyl-[acp] + H2O (R04544, EC 4.2.1.59). Catalysed by 3-hydroxyacyl-[acyl-carrier protein] dehydratase / trans-2-decenoyl-[acyl-carrier protein] isomerase: BGP89_01575.
28) trans-Hexadec-2-enoyl-[acp] <=> Hexadecanoyl-[acp]. Reaction R04969 or R04970.

[Citrate cycle, first carbon oxidation, oxaloacetate => 2-oxoglutarate (module M00010, complete in this genome)]
1) Oxaloacetate + Acetyl-CoA <=> Citrate. Citrate + CoA <=> Acetyl-CoA + H2O + Oxaloacetate (R00351, EC 2.3.3.1, 2.3.3.5). Catalysed by citrate synthase: BGP89_00645, BGP89_07430; 2-methylcitrate synthase: BGP89_00635.
2) Citrate <=> Isocitrate. Reaction R01325 then R01900 or R01324.
3) Isocitrate <=> 2-Oxoglutarate. Isocitrate + NADP+ <=> Oxalosuccinate + NADPH + H+ (R01899, EC 1.1.1.42). Catalysed by isocitrate dehydrogenase: BGP89_05175. Then: Oxalosuccinate <=> 2-Oxoglutarate + CO2 (R00268, EC 1.1.1.42). Catalysed by isocitrate dehydrogenase: BGP89_05175. Alternatively: Isocitrate + NADP+ <=> 2-Oxoglutarate + CO2 + NADPH + H+ (R00267, EC 1.1.1.42). Catalysed by isocitrate dehydrogenase: BGP89_05175. Alternatively: Isocitrate + NAD+ <=> 2-Oxoglutarate + CO2 + NADH + H+ (R00709, EC 1.1.1.41). Catalysed by isocitrate dehydrogenase (NAD+): BGP89_00105.

[Pimeloyl-ACP biosynthesis, BioC-BioH pathway, malonyl-ACP => pimeloyl-ACP (module M00572, complete in this genome)]
1) Malonyl-[acyl-carrier protein] <=> Malonyl-[acp] methyl ester. S-Adenosyl-L-methionine + Malonyl-[acyl-carrier protein] <=> S-Adenosyl-L-homocysteine + Malonyl-[acp] methyl ester (R09543, EC 2.1.1.197). Catalysed by malonyl-CoA O-methyltransferase: BGP89_05445.
2) Malonyl-[acp] methyl ester <=> 3-Ketoglutaryl-[acp] methyl ester. Malonyl-[acp] methyl ester + Malonyl-[acyl-carrier protein] <=> 3-Ketoglutaryl-[acp] methyl ester + CO2 + Acyl-carrier protein (R10115, EC 2.3.1.41). Catalysed by 3-oxoacyl-[acyl-carrier-protein] synthase I: BGP89_06060.
3) 3-Ketoglutaryl-[acp] methyl ester <=> 3-Hydroxyglutaryl-[acp] methyl ester. 3-Ketoglutaryl-[acp] methyl ester + NADPH + H+ <=> 3-Hydroxyglutaryl-[acp] methyl ester + NADP+ (R10116, EC 1.1.1.100). Catalysed by 3-oxoacyl-[acyl-carrier protein] reductase: BGP89_06025.
4) 3-Hydroxyglutaryl-[acp] methyl ester <=> Enoylglutaryl-[acp] methyl ester. Reaction R10117.
5) Enoylglutaryl-[acp] methyl ester <=> Glutaryl-[acp] methyl ester. Reaction R10118.
6) Glutaryl-[acp] methyl ester <=> 3-Ketopimeloyl-[acp] methyl ester. Glutaryl-[acp] methyl ester + Malonyl-[acyl-carrier protein] <=> 3-Ketopimeloyl-[acp] methyl ester + CO2 + Acyl-carrier protein (R10119, EC 2.3.1.41). Catalysed by 3-oxoacyl-[acyl-carrier-protein] synthase I: BGP89_06060.
7) 3-Ketopimeloyl-[acp] methyl ester <=> 3-Hydroxypimeloyl-[acp] methyl ester. 3-Ketopimeloyl-[acp] methyl ester + NADPH + H+ <=> 3-Hydroxypimeloyl-[acp] methyl ester + NADP+ (R10120, EC 1.1.1.100). Catalysed by 3-oxoacyl-[acyl-carrier protein] reductase: BGP89_06025.
8) 3-Hydroxypimeloyl-[acp] methyl ester <=> Enoylpimeloyl-[acp] methyl ester. Reaction R10121.
9) Enoylpimeloyl-[acp] methyl ester <=> Pimeloyl-[acyl-carrier protein] methyl ester. Reaction R10122.
10) Pimeloyl-[acyl-carrier protein] methyl ester <=> Pimeloyl-[acyl-carrier protein]. Reaction R09725.

[UDP-GlcNAc biosynthesis, prokaryotes, Fru-6P => UDP-GlcNAc (module M00909, complete in this genome)]
1) D-Fructose 6-phosphate <=> D-Glucosamine 6-phosphate. L-Glutamine + D-Fructose 6-phosphate <=> L-Glutamate + D-Glucosamine 6-phosphate (R00768, EC 2.6.1.16). Catalysed by glutamine---fructose-6-phosphate transaminase (isomerizing): BGP89_03305.
2) D-Glucosamine 6-phosphate <=> alpha-D-Glucosamine 1-phosphate. Reaction R02060.
3) alpha-D-Glucosamine 1-phosphate <=> N-Acetyl-alpha-D-glucosamine 1-phosphate. Acetyl-CoA + alpha-D-Glucosamine 1-phosphate <=> CoA + N-Acetyl-alpha-D-glucosamine 1-phosphate (R05332, EC 2.3.1.157). Catalysed by bifunctional UDP-N-acetylglucosamine pyrophosphorylase / glucosamine-1-phosphate N-acetyltransferase: BGP89_03310.
4) N-Acetyl-alpha-D-glucosamine 1-phosphate <=> UDP-N-acetyl-alpha-D-glucosamine. UTP + N-Acetyl-alpha-D-glucosamine 1-phosphate <=> Diphosphate + UDP-N-acetyl-alpha-D-glucosamine (R00416, EC 2.7.7.23). Catalysed by bifunctional UDP-N-acetylglucosamine pyrophosphorylase / glucosamine-1-phosphate N-acetyltransferase: BGP89_03310.

[Citrate cycle (TCA cycle, Krebs cycle) (module M00009, partly present)]
1) Acetyl-CoA + Oxaloacetate <=> Citrate. Reaction R00351 (BGP89_00645, BGP89_07430, BGP89_00635), as in step 1 of module M00010.
2) Citrate <=> Isocitrate. Reaction R01325 then R01900 or R01324.
3) Isocitrate <=> 2-Oxoglutarate. Reaction R01899 (BGP89_05175), as in step 3 of module M00010. Then: Reaction R00268 (BGP89_05175), as in step 3 of module M00010. Alternatively: Reaction R00267 (BGP89_05175), as in step 3 of module M00010. Alternatively: Reaction R00709 (BGP89_00105), as in step 3 of module M00010.
4) 2-Oxoglutarate + Enzyme N6-(lipoyl)lysine => [Dihydrolipoyllysine-residue succinyltransferase] S-succinyldihydrolipoyllysine. Reaction R00621 then R03316 or R01700.
5) [Dihydrolipoyllysine-residue succinyltransferase] S-succinyldihydrolipoyllysine => Succinyl-CoA + Enzyme N6-(dihydrolipoyl)lysine. Succinyl-CoA + Enzyme N6-(dihydrolipoyl)lysine <=> CoA + [Dihydrolipoyllysine-residue succinyltransferase] S-succinyldihydrolipoyllysine (R02570, EC 2.3.1.61). Catalysed by 2-oxoglutarate dehydrogenase E2 component (dihydrolipoamide succinyltransferase): BGP89_12985.
6) Enzyme N6-(dihydrolipoyl)lysine <=> Enzyme N6-(lipoyl)lysine. Reaction R07618.
7) Succinyl-CoA <=> Succinate. ATP + Succinate + CoA <=> ADP + Orthophosphate + Succinyl-CoA (R00405, EC 6.2.1.5). Catalysed by succinyl-CoA synthetase beta subunit: BGP89_02110. Alternatively: Succinyl-CoA + Acetate <=> Acetyl-CoA + Succinate (R10343, EC 2.8.3.18). Catalysed by succinyl-CoA:acetate CoA-transferase: BGP89_03475.
8) Succinate <=> Fumarate. Reaction R02164.
9) Fumarate <=> (S)-Malate. (S)-Malate <=> Fumarate + H2O (R01082, EC 4.2.1.2). Catalysed by fumarate hydratase, class II: aspA (BGP89_12955).
10) (S)-Malate <=> Oxaloacetate. Reaction R00342 or R00361.

[Ornithine biosynthesis, glutamate => ornithine (module M00028, partly present)]
1) L-Glutamate <=> N-Acetyl-L-glutamate. Acetyl-CoA + L-Glutamate <=> CoA + N-Acetyl-L-glutamate (R00259, EC 2.3.1.1). Catalysed by bifunctional N-acetylglutamate synthase/kinase: BGP89_10885.
2) N-Acetyl-L-glutamate <=> N-Acetyl-L-glutamate 5-phosphate. ATP + N-Acetyl-L-glutamate <=> ADP + N-Acetyl-L-glutamate 5-phosphate (R02649, EC 2.7.2.8). Catalysed by bifunctional N-acetylglutamate synthase/kinase: BGP89_10885.
3) N-Acetyl-L-glutamate 5-phosphate <=> N-Acetyl-L-glutamate 5-semialdehyde. N-Acetyl-L-glutamate 5-semialdehyde + Orthophosphate + NADP+ <=> N-Acetyl-L-glutamate 5-phosphate + NADPH + H+ (R03443, EC 1.2.1.38). Catalysed by N-acetyl-gamma-glutamyl-phosphate reductase: BGP89_10890.
4) N-Acetyl-L-glutamate 5-semialdehyde <=> N-Acetylornithine. Reaction R02283.
5) N-Acetylornithine <=> L-Ornithine. Reaction R00669 or R02282.

[Further reactions]
  Palmitoyl-CoA <=> trans-Hexadec-2-enoyl-CoA. Palmitoyl-CoA + FAD <=> trans-Hexadec-2-enoyl-CoA + FADH2 (R01279, EC 1.3.99.-). Catalysed by acyl-CoA dehydrogenase: fadE (BGP89_07675).
  Tetradecanoyl-CoA <=> trans-Tetradec-2-enoyl-CoA. Tetradecanoyl-CoA + FAD <=> trans-Tetradec-2-enoyl-CoA + FADH2 (R03990, EC 1.3.99.-). Catalysed by acyl-CoA dehydrogenase: fadE.
  Lauroyl-CoA <=> 2-trans-Dodecenoyl-CoA. Lauroyl-CoA + FAD <=> 2-trans-Dodecenoyl-CoA + FADH2 (R03857, EC 1.3.99.-). Catalysed by acyl-CoA dehydrogenase: fadE.
  Decanoyl-CoA <=> trans-Dec-2-enoyl-CoA. Decanoyl-CoA + FAD <=> trans-Dec-2-enoyl-CoA + FADH2 (R04754, EC 1.3.99.-). Catalysed by acyl-CoA dehydrogenase: fadE.
  Octanoyl-CoA <=> trans-Oct-2-enoyl-CoA. Octanoyl-CoA + FAD <=> trans-Oct-2-enoyl-CoA + FADH2 (R03777, EC 1.3.99.-). Catalysed by acyl-CoA dehydrogenase: fadE.
  Hexanoyl-CoA <=> trans-Hex-2-enoyl-CoA. Hexanoyl-CoA + FAD <=> trans-Hex-2-enoyl-CoA + FADH2 (R04751, EC 1.3.99.-). Catalysed by acyl-CoA dehydrogenase: fadE.
  Butanoyl-CoA <=> Crotonoyl-CoA. Butanoyl-CoA + FAD <=> FADH2 + Crotonoyl-CoA (R01175, EC 1.3.99.-). Catalysed by acyl-CoA dehydrogenase: fadE.
  Crotonoyl-CoA <=> (S)-3-Hydroxybutanoyl-CoA. (S)-3-Hydroxybutanoyl-CoA <=> Crotonoyl-CoA + H2O (R03026, EC 4.2.1.150). Catalysed by short-chain-enoyl-CoA hydratase: BGP89_08660.
  Acetyl-CoA <=> Malonyl-CoA. ATP + Acetyl-CoA + HCO3- <=> ADP + Orthophosphate + Malonyl-CoA (R00742, EC 6.4.1.2). Catalysed by acetyl-CoA carboxylase carboxyl transferase subunit beta: BGP89_11110.
  3-Phospho-D-glyceroyl phosphate <=> D-Glyceraldehyde 3-phosphate. D-Glyceraldehyde 3-phosphate + Orthophosphate + NAD+ <=> 3-Phospho-D-glyceroyl phosphate + NADH + H+ (R01061, EC 1.2.1.12). Catalysed by glyceraldehyde 3-phosphate dehydrogenase (phosphorylating): BGP89_07550.
  D-Fructose 6-phosphate + D-Glyceraldehyde 3-phosphate <=> D-Erythrose 4-phosphate + D-Xylulose 5-phosphate (R01067, EC 2.2.1.1). Catalysed by transketolase: BGP89_07505.
  Sedoheptulose 7-phosphate + D-Glyceraldehyde 3-phosphate <=> D-Ribose 5-phosphate + D-Xylulose 5-phosphate (R01641, EC 2.2.1.1). Catalysed by transketolase: BGP89_07505.
  7,8-Dihydroneopterin 3'-triphosphate <=> 7,8-Dihydroneopterin. 7,8-Dihydroneopterin 3'-triphosphate + 3 H2O <=> 7,8-Dihydroneopterin + 3 Orthophosphate (R04620, EC 3.1.3.1). Catalysed by alkaline phosphatase: BGP89_08290.
  5-Phosphoribosylamine <=> 5'-Phosphoribosylglycinamide. ATP + 5-Phosphoribosylamine + Glycine <=> ADP + Orthophosphate + 5'-Phosphoribosylglycinamide (R04144, EC 6.3.4.13). Catalysed by phosphoribosylamine---glycine ligase: BGP89_02780.
  5'-Phosphoribosylglycinamide <=> 5'-Phosphoribosyl-N-formylglycinamide. 10-Formyltetrahydrofolate + 5'-Phosphoribosylglycinamide <=> Tetrahydrofolate + 5'-Phosphoribosyl-N-formylglycinamide (R04325, EC 2.1.2.2). Catalysed by phosphoribosylglycinamide formyltransferase 1: BGP89_08000.
  D-Fructose 6-phosphate <=> D-Fructose 1,6-bisphosphate. ATP + D-Fructose 6-phosphate <=> ADP + D-Fructose 1,6-bisphosphate (R00756, EC 2.7.1.11). Catalysed by ATP-dependent phosphofructokinase / diphosphate-dependent phosphofructokinase: BGP89_07230.
  3-Phospho-D-glycerate <=> 2-Phospho-D-glycerate. 2-Phospho-D-glycerate <=> 3-Phospho-D-glycerate (R01518, EC 5.4.2.12). Catalysed by 2,3-bisphosphoglycerate-independent phosphoglycerate mutase: BGP89_04035.
  L-2-Aminoadipate 6-semialdehyde <=> L-2-Aminoadipate (R13037). Catalysed by L-aminoadipate-semialdehyde dehydrogenase: BGP89_10730.
  Glycine <=> L-Serine. 5,10-Methylenetetrahydrofolate + Glycine + H2O <=> Tetrahydrofolate + L-Serine (R00945, EC 2.1.2.1). Catalysed by glycine hydroxymethyltransferase: glyA (BGP89_01895).
  UDP-2,3-bis(3-hydroxytetradecanoyl)glucosamine <=> Lipid X. UDP-2,3-bis(3-hydroxytetradecanoyl)glucosamine + H2O <=> UMP + Lipid X (R04549, EC 3.6.1.54). Catalysed by UDP-2,3-diacylglucosamine hydrolase: BGP89_00550.
  UDP-2,3-bis(3-hydroxytetradecanoyl)glucosamine + Lipid X <=> Lipid A disaccharide. UDP-2,3-bis(3-hydroxytetradecanoyl)glucosamine + Lipid X <=> UDP + Lipid A disaccharide (R04606, EC 2.4.1.182). Catalysed by lipid-A-disaccharide synthase: BGP89_13755.
  Protoporphyrinogen IX <=> Protoporphyrin. Protoporphyrinogen IX + 3 Acceptor <=> Protoporphyrin + 3 Reduced acceptor (R12605, EC 1.3.99.-). Catalysed by protoporphyrinogen IX oxidase: BGP89_08275.
  Glycine <=> Ammonia. Glycine + Tetrahydrofolate + NAD+ <=> 5,10-Methylenetetrahydrofolate + Ammonia + CO2 + NADH + H+ (R01221, EC 1.4.1.27). Catalysed by glycine cleavage system T protein (aminomethyltransferase): gcvT (BGP89_02040).
  GTP <=> 2,5-Diamino-6-(5-phospho-D-ribosylamino)pyrimidin-4(3H)-one. GTP + 4 H2O <=> Formate + 2,5-Diamino-6-(5-phospho-D-ribosylamino)pyrimidin-4(3H)-one + 2 Orthophosphate (R00425, EC 3.5.4.25). Catalysed by 3,4-dihydroxy 2-butanone 4-phosphate synthase / GTP cyclohydrolase II: BGP89_01875.
  D-Ribulose 5-phosphate <=> L-3,4-Dihydroxybutan-2-one 4-phosphate. D-Ribulose 5-phosphate <=> L-3,4-Dihydroxybutan-2-one 4-phosphate + Formate (R07281, EC 4.1.99.12). Catalysed by 3,4-dihydroxy 2-butanone 4-phosphate synthase / GTP cyclohydrolase II: BGP89_01875.
  5-Methoxy-2-methyl-3-(all-trans-polyprenyl)benzene-1,4-diol <=> 3-Demethylubiquinol. 5-Methoxy-2-methyl-3-(all-trans-polyprenyl)benzene-1,4-diol + Reduced acceptor + Oxygen <=> 3-Demethylubiquinol + Acceptor + H2O (R12067, EC 1.14.99.60). Catalysed by 3-demethoxyubiquinol 3-hydroxylase: BGP89_01190.
  4-Phospho-L-aspartate <=> L-Aspartate 4-semialdehyde. L-Aspartate 4-semialdehyde + Orthophosphate + NADP+ <=> 4-Phospho-L-aspartate + NADPH + H+ (R02291, EC 1.2.1.11). Catalysed by aspartate-semialdehyde dehydrogenase: BGP89_11080.
  L-Cystathionine <=> L-Homocysteine. L-Cystathionine + H2O <=> L-Homocysteine + Ammonia + Pyruvate (R01286, EC 4.4.1.13). Catalysed by cysteine-S-conjugate beta-lyase: BGP89_01855.
  L-Tryptophan <=> L-Formylkynurenine. L-Tryptophan + Oxygen <=> L-Formylkynurenine (R00678, EC 1.13.11.11). Catalysed by tryptophan 2,3-dioxygenase: BGP89_06750.
  Oxaloacetate + Propanoyl-CoA <=> 2-Methylcitrate. 2-Methylcitrate + CoA <=> Propanoyl-CoA + Oxaloacetate + H2O (R00931, EC 2.3.3.5). Catalysed by 2-methylcitrate synthase: BGP89_00635.
  4-Methyl-2-oxopentanoate + Thiamin diphosphate <=> 3-Methyl-1-hydroxybutyl-ThPP + CO2 (R07601, EC 1.2.4.4). Catalysed by 2-oxoisovalerate dehydrogenase E1 component subunit alpha: BGP89_06735; 2-oxoisovalerate dehydrogenase E1 component subunit beta: BGP89_06730.
  3-Methyl-1-hydroxybutyl-ThPP + Enzyme N6-(lipoyl)lysine <=> [Dihydrolipoyllysine-residue (2-methylpropanoyl)transferase] S-(3-methylbutanoyl)dihydrolipoyllysine + Thiamin diphosphate (R07602, EC 1.2.4.4). Catalysed by 2-oxoisovalerate dehydrogenase E1 component subunit alpha: BGP89_06735; 2-oxoisovalerate dehydrogenase E1 component subunit beta: BGP89_06730.
  3-Methylcrotonyl-CoA <=> 3-Methylglutaconyl-CoA. ATP + 3-Methylcrotonyl-CoA + HCO3- <=> ADP + Orthophosphate + 3-Methylglutaconyl-CoA (R04138, EC 6.4.1.4). Catalysed by 3-methylcrotonyl-CoA carboxylase alpha subunit: BGP89_10240.
  L-Citrulline + L-Aspartate <=> N-(L-Arginino)succinate. ATP + L-Citrulline + L-Aspartate <=> AMP + Diphosphate + N-(L-Arginino)succinate (R01954, EC 6.3.4.5). Catalysed by argininosuccinate synthase: BGP89_10875.
  Nitric oxide <=> Nitrous oxide. 2 Nitric oxide + 2 Ferrocytochrome c + 2 H+ <=> Nitrous oxide + 2 Ferricytochrome c + H2O (R00294, EC 1.7.2.5). Catalysed by nitric oxide reductase subunit C: BGP89_03095.
